Tetrahydrobiopterin metabolism in Streptococcus agalactiae GB00929
Subsystem of AGORA2 Streptococcus agalactiae GB00929, a genome-scale metabolic model of Streptococcus agalactiae GB00929, version 2.01. It holds 3 reactions and 3 genes.

1. 6, 7-Dihydropteridine Reductase, EC 1.5.1.34
   6,7-dihydrobiopterin + H+ + NADH -> NAD+ + 5,6,7,8-tetrahydrobiopterin  (cytosol)
   Genes: SAG0362_RS115570 or SAG0362_RS121405
   MetaNetX MNXR97436

2. GTP Cyclohydrolase I, EC 3.5.4.16
   GTP + H2O -> 7,8-dihydroneopterin 3-triphosphate(4-) + Formate + H+  (cytosol)
   Genes: 1154953.3.326_1.peg
   Rhea 17476; KEGG R00424; MetaNetX MNXR100453

3. NADPH:6, 7-Dihydropteridine Oxidoreductase Ec:1.5.1.34
   6,7-dihydrobiopterin + H+ + NADPH -> NADP+ + 5,6,7,8-tetrahydrobiopterin  (cytosol)
   Genes: SAG0362_RS121405 or SAG0362_RS115570
   MetaNetX MNXR105334

Genes: SAG0362_RS115570, SAG0362_RS121405, 1154953.3.326_1.peg